Others in Gordonibacter pamelaeae 7-10-1-bT, DSM 19378
Subsystem of AGORA 1.03 Gordonibacter pamelaeae 7-10-1-bT, DSM 19378, a genome-scale metabolic model of Gordonibacter pamelaeae 7-10-1-bT, DSM 19378. It holds 3 reactions and 2 genes.

- NG,NG-Dimethyl-L-arginine + H2O ⇌ L-citrulline + Dimethylamine in the cytosol. NG,NG-Dimethyl-L-arginine dimethylamidohydrolase, encoded by 657308.3.peg.1100.
- 5-Hydroxyisourate + H2O ⇌ (R)-Allantoin + CO2 in the cytosol. RE3351C, no gene assigned.
- H2O + Peptide-L-methionine + Oxidized thioredoxin ⇌ Peptide-L-methionine (R)-S-oxide + Reduced thioredoxin in the cytosol. Peptide-methionine thioredoxin-disulfide S-oxidoreductase, encoded by 657308.3.peg.2357.

Genes: 657308.3.peg.1100, 657308.3.peg.2357